Phenylalanine, tyrosine and tryptophan biosynthesis in Rickettsia japonica YH
Subsystem of KBase model GCF_000283595.1, a genome-scale metabolic model of Rickettsia japonica YH. It holds 7 reactions.
The model file names no subsystems; reactions are grouped by the subsystem or pathway that their identifiers have in BiGG, VMH, KEGG or MetaCyc, so a group may be only a fragment of its pathway.

- H2O + Phosphoenolpyruvate + D-Erythrose4-phosphate => Phosphate + DAHP in the cytosol. Phosphoenolpyruvate:D-erythrose-4-phosphate C-(1-carboxyvinyl)transferase (phosphate hydrolysing, 2-carboxy-2-oxoethyl-forming) (EC 2.5.1.54, 4.1.2.15), no gene assigned. KEGG R01826.
- DAHP => Phosphate + 5-Dehydroquinate in the cytosol. 2-Dehydro-3-deoxy-D-arabino-heptonate 7-phosphate phosphate-lyase (cyclyzing) (EC 4.2.3.4), no gene assigned. KEGG R03083.
- 5-Dehydroquinate => H2O + 3-Dehydroshikimate in the cytosol. 3-Dehydroquinate hydro-lyase (EC 4.2.1.10), no gene assigned. KEGG R03084.
- 3-Dehydroshikimate => H2O + Protocatechuate in the cytosol. 3-Dehydroshikimate hydro-lyase (EC 4.2.1.118), no gene assigned. KEGG R01627.
- Anthranilate + PRPP => PPi + H+ + N-5-phosphoribosyl-anthranilate in the cytosol. N-(5-Phospho-D-ribosyl)anthranilate:pyrophosphate phosphoribosyl-transferase (EC 2.4.2.18), no gene assigned. KEGG R01073.
- N-5-phosphoribosyl-anthranilate => 1-(2-carboxyphenylamino)-1-deoxyribulose 5-phosphate in the cytosol. N-(5-Phospho-beta-D-ribosyl)anthranilate ketol-isomerase (EC 5.3.1.24), no gene assigned. KEGG R03509.
- H+ + 1-(2-carboxyphenylamino)-1-deoxyribulose 5-phosphate => H2O + CO2 + Indoleglycerol phosphate in the cytosol. 1-(2-Carboxyphenylamino)-1-deoxy-D-ribulose-5-phosphate carboxy-lyase(cyclizing) (EC 4.1.1.48), no gene assigned. KEGG R03508.